new_model_v2 (LewisLabUCSD/celegans_reconciliation): branched-chain alpha-keto acid dehydrogenase complex (for 2-keto-3-methylvalerate)
Organism: an organism or community that the file does not name
4 reactions and 3 genes.

1. (S)-3-Methyl-2-oxopentanoate:[dihydrolipoyllysine-residue (2-methylpropanoyl)transferase]                        lipoyllysine 2-oxidoreductase (decarboxylating, acceptor-2-methylpropanoylating), EC 1.2.4.4
   (S)-3-Methyl-2-oxopentanoate + [apo BCAA dehydrogenase E2 protein] N6-(lipoyl)lysine -> CO2 + lipoamide acyltransferase N6-(S-[2-methylbutanoyl]dihydrolipoyl)lysine  (cytosol)
   Genes: (Y39E4A.3) or (F27D4.5)
   Note: proteins: MONOMER909-2525, F27D4.5

2. (S)-2-methylbutanoyl-CoA:enzyme N6-(dihydrolipoyl)lysine S-(2-methylbutanoyl)transferase, EC 2.3.1.168
   CoA + lipoamide acyltransferase N6-(S-[2-methylbutanoyl]dihydrolipoyl)lysine -> 2-Methylbutanoyl-CoA + [apo BCAA dehydrogenase E2 protein] N6-(dihydrolipoyl)lysine  (cytosol)
   Genes: ZK669.4
   Note: proteins: ZK669.4

3. (S)-3-Methyl-2-oxopentanoate:[dihydrolipoyllysine-residue (2-methylpropanoyl)transferase]                        lipoyllysine 2-oxidoreductase (decarboxylating, acceptor-2-methylpropanoylating), EC 1.2.4.4
   (S)-3-Methyl-2-oxopentanoate + [apo BCAA dehydrogenase E2 protein] N6-(lipoyl)lysine -> CO2 + lipoamide acyltransferase N6-(S-[2-methylbutanoyl]dihydrolipoyl)lysine  (mitochondrion)
   Genes: (Y39E4A.3) or (F27D4.5)
   Note: proteins: MONOMER909-2525, F27D4.5

4. (S)-2-methylbutanoyl-CoA:enzyme N6-(dihydrolipoyl)lysine S-(2-methylbutanoyl)transferase, EC 2.3.1.168
   CoA + lipoamide acyltransferase N6-(S-[2-methylbutanoyl]dihydrolipoyl)lysine -> 2-Methylbutanoyl-CoA + [apo BCAA dehydrogenase E2 protein] N6-(dihydrolipoyl)lysine  (mitochondrion)
   Genes: ZK669.4
   Note: proteins: ZK669.4